Exchange and demand reactions in Parvimonas micra (metagenomic species pangenome msp_1234)
Subsystem of Gut microbiome atlas model msp_1234, a genome-scale metabolic model of Parvimonas micra (metagenomic species pangenome msp_1234). It holds 131 reactions.

Boundary reactions, boundary, both ways: Cl-; Cu2+; Mg; Ca2+; H2O; H2; Fe2+; fe3; L-Alanine; L-Arginine; L-Asparagine; L-Aspartate; L-Cysteine; L-Glutamate; L-Glutamine; L-Histidine; L-Isoleucine; L-Leucine; L-Lysine; L-Methionine; L-Phenylalanine; L-Threonine; L-Tryptophan; L-Tyrosine; L-Valine; Glycine; L-Proline; Mn2+; Co2+; Folate; H+; Zn2+; L-Serine.

Boundary reactions, boundary, closed by default: Sulfate; NH3; Nitrite; O2; H2S; BIOT; Cytidine; Cytosine; D-Alanine; Deoxyguanosine; Deoxyinosine; Deoxyuridine; D-Serine; Glycerol; GSH; Guanine; Homocysteine; L-Inositol; Ornithine; PPi; XAN; (R)-3-Hydroxybutanoate; 5'-Deoxyadenosine; BET; Calomide; Carnosine; Citrate; Cys-Gly; Methanol; N-Acetyl-D-glucosamine; PM; Putrescine; Sorbitol; Spermidine; Taurine; Thiamin; Oxidized glutathione; Adenine; Nicotinamide; 4-Hydroxybenzoate; D-Glutamate; Siroheme; Menaquinone 7; 2-Demethylmenaquinone 8; Menaquinone 8; Ubiquinone-8; ABEE; Neu5Ac; Nicotinamide ribonucleotide; 1,2-Diacyl-sn-glycerol dioctadecanoyl; L-Fucose; Arabinan; Linolenate; Linoleate; Melitose; H2O2; Sulfite; N2.

Boundary reactions, boundary, leaves the system: Biomass; D-Lactate; Ethanol; Formate; Propionate; CO2; Acetate; Succinate; (S,S)-2,3-Butanediol; BDOH; Acetaldehyde; Choline; Acetoacetate; Formaldehyde; Fumarate; indol; Arachidonate; Isovaleric acid.

Boundary reactions, boundary, enters the system: Phosphate; D-Glucose; Adenosine; AMP; Deoxyadenosine; Deoxycytidine; D-Ribose; Heme; HYXN; Inosine; L-Arabinose; Maltose; Niacin; Pyridoxal; Riboflavin; Sucrose; Uracil; Uridine; PAN; D-Fructose; D-Mannose; Melibiose.